E. coli iJR904 (bioasp/meneco-pp): Tyrosine, Tryptophan, and Phenylalanine Metabolism
Organism: an organism or community that the file does not name
17 reactions.
The model file names no subsystems; reactions are grouped by the subsystem or pathway that their identifiers have in BiGG, VMH, KEGG or MetaCyc, so a group may be only a fragment of its pathway.

reaction | equation | compartment | EC | gene rule | PMID
ANS: Anthranilate synthase | Chorismate + gln-L -> Pyruvate + H+ + glu-L + Anthranilate | cytosol | 4.1.3.27 | - | -
ACANTHAT: Acetyl-CoA:anthranilate acetyltransferase | Acetyl-CoA + Anthranilate -> N-Acetylanthranilate + Coenzyme A | cytosol | - | - | -
PHETA1: Phenylalanine transaminase | 2-Oxoglutarate + phe-L <-> glu-L + Phenylpyruvate | cytosol | 2.6.1.1, 2.6.1.5, 2.6.1.57 | - | -
CHORM: Chorismate mutase | Chorismate -> Prephenate | cytosol | 5.4.99.5 | - | -
PPND: Prephenate dehydrogenase | Nicotinamide adenine dinucleotide + Prephenate -> CO2 + Nicotinamide adenine dinucleotide - reduced + 3-(4-Hydroxyphenyl)pyruvate | cytosol | 1.3.1.12 | - | -
PPNDH: Prephenate dehydratase | H+ + Prephenate -> CO2 + Phenylpyruvate + H2O | cytosol | 4.2.1.51, 4.2.1.91 | - | -
DDPA: 3-deoxy-D-arabino-heptulosonate 7-phosphate synthetase | D-Erythrose 4-phosphate + H2O + Phosphoenolpyruvate -> Phosphate + 2-Dehydro-3-deoxy-D-arabino-heptonate 7-phosphate | cytosol | 2.5.1.54 | - | -
DHQS: 3-dehydroquinate synthase | 2-Dehydro-3-deoxy-D-arabino-heptonate 7-phosphate -> Phosphate + 3-Dehydroquinate | cytosol | 4.2.3.4 | - | -
DHQTi: 3-dehydroquinate dehydratase, irreversible | 3-Dehydroquinate -> H2O + 3-Dehydroshikimate | cytosol | 4.2.1.10 | - | -
SHK3Dr: Shikimate dehydrogenase | 3-Dehydroshikimate + H+ + Nicotinamide adenine dinucleotide phosphate - reduced <-> Shikimate + Nicotinamide adenine dinucleotide phosphate | cytosol | 1.1.1.25, 1.1.1.282 | - | -
SHKK: Shikimate kinase | ATP C10H12N5O13P3 + Shikimate -> ADP C10H12N5O10P2 + H+ + Shikimate 5-phosphate | cytosol | 2.7.1.71 | - | -
PSCVT: 3-phosphoshikimate 1-carboxyvinyltransferase | Phosphoenolpyruvate + Shikimate 5-phosphate <-> Phosphate + 5-O-(1-Carboxyvinyl)-3-phosphoshikimate | cytosol | 2.5.1.19 | - | -
QUINDH: Quinate dehydrogenase | Nicotinamide adenine dinucleotide + Quinate <-> 2 H+ + 3-Dehydroquinate + Nicotinamide adenine dinucleotide - reduced | cytosol | 1.1.1.24, 1.1.1.282 | - | -
PRAIi: Phosphoribosylanthranilate isomerase (irreversible) | N-(5-Phospho-D-ribosyl)anthranilate -> 1-(2-Carboxyphenylamino)-1-deoxy-D-ribulose 5-phosphate | cytosol | 5.3.1.24 | - | -
IGPS: Indole-3-glycerol-phosphate synthase | 1-(2-Carboxyphenylamino)-1-deoxy-D-ribulose 5-phosphate + H+ -> CO2 + C'-(3-Indolyl)-glycerol 3-phosphate + H2O | cytosol | 4.1.1.48 | - | -
TRPS2: Tryptophan synthase (indole) | Indole + ser-L -> trp-L + H2O | cytosol | 4.2.1.122, 4.2.1.20 | - | -
TYRPpp: Phospho-L-tyrosine phosphatase (periplasmic) | H2O + Phosphotyrosine -> tyr-L + Phosphate | periplasm | - | - | -